AGORA2 Enterococcus raffinosus NBRC 100492: Reactions with no subsystem
Organism: Enterococcus raffinosus NBRC 100492
11 reactions and 12 genes.

1. ATP synthase (four protons for one ATP), EC 3.6.3.14
   ADP [cytosol] + 4 H+ [extracellular space] + phosphate [cytosol] => ATP [cytosol] + H2O [cytosol] + 3 H+ [cytosol]
   Genes: ER1_RS04490 and ER1_RS04500 and ER1_RS04485 and unknown genes and ER1_RS04495 and ER1_RS04505 and unknown genes
   MetaNetX MNXR81785

2. cytochrome oxidase bd (ubiquinol-8: 2 protons), EC 1.10.3.14
   2 H+ [cytosol] + 0.5 O2 [cytosol] + Ubiquinol-8 [cytosol] => H2O [cytosol] + 2 H+ [extracellular space] + Ubiquinone-8 [cytosol]
   Genes: (ER1_RS13860 and ER1_RS13865) or unknown genes and ER1_RS13875 and unknown genes and ER1_RS13870)
   MetaNetX MNXR55178

3. hydrogenase (ubiquinone-8: 2 protons), EC 1.12.99.6
   Hydrogen [cytosol] + 2 H+ [cytosol] + Ubiquinone-8 [cytosol] => 2 H+ [extracellular space] + Ubiquinol-8 [cytosol]
   Genes: unknown genes and ER1_RS13860 and unknown genes
   MetaNetX MNXR69266

4. NADH dehydrogenase (ubiquinone-8 ), EC 1.6.5.3
   H+ + NADH + Ubiquinone-8 => NAD+ + Ubiquinol-8  (cytosol)
   Genes: ER1_RS15075 or ER1_RS06870
   MetaNetX MNXR83430

5. NADH dehydrogenase (ubiquinone-8 & 3.5 protons), EC 1.6.5.3
   4.5 H+ [cytosol] + NADH [cytosol] + Ubiquinone-8 [cytosol] => 3.5 H+ [extracellular space] + NAD+ [cytosol] + Ubiquinol-8 [cytosol]
   Genes: ER1_RS07570
   MetaNetX MNXR83431

6. NADH dehydrogenase (demethylmenaquinone-8 & 2.8 protons), EC 1.6.5.3
   2-Demethylmenaquinone 8 [cytosol] + 3.8 H+ [cytosol] + NADH [cytosol] => 2-Demethylmenaquinol 8 [cytosol] + 2.8 H+ [extracellular space] + NAD+ [cytosol]
   Genes: ER1_RS07570
   MetaNetX MNXR69517

7. NADH dehydrogenase (demethylmenaquinone-8 & 0 protons), EC 1.6.5.3
   2-Demethylmenaquinone 8 + H+ + NADH => 2-Demethylmenaquinol 8 + NAD+  (cytosol)
   Genes: ER1_RS15075 or ER1_RS06870
   MetaNetX MNXR26765

8. cytochrome oxidase bd (menaquinol-8: 2 protons), EC 1.10.3.12
   2 H+ [cytosol] + Menaquinol 8 [cytosol] + 0.5 O2 [cytosol] => H2O [cytosol] + 2 H+ [extracellular space] + Menaquinone 8 [cytosol]
   Genes: ER1_RS13860 or ER1_RS13865
   MetaNetX MNXR68616

9. NADH dehydrogenase (menaquinone-8 & 0 protons), EC 1.6.5.3
   H+ + Menaquinone 8 + NADH => Menaquinol 8 + NAD+  (cytosol)
   Genes: ER1_RS06870 or ER1_RS15075
   MetaNetX MNXR83428

10. NADH dehydrogenase (menaquinone-8 & 2 protons), EC 1.6.5.3
   3 H+ [cytosol] + Menaquinone 8 [cytosol] + NADH [cytosol] => 2 H+ [extracellular space] + Menaquinol 8 [cytosol] + NAD+ [cytosol]
   Genes: ER1_RS07570
   MetaNetX MNXR69516

11. bio1
   0.0030965 10-Formyltetrahydrofolate + 0.0030965 2-Demethylmenaquinone 8 + 0.0030965 5-Methyltetrahydrofolate + 0.0030965 acyl carrier protein + 0.025011 Peptidoglycan polymer (n subunits) + 0.0030965 Adenosylcobalamin + 0.42793 L-alanine + 0.0030965 S-Adenosyl-L-methionine + 0.2467 L-arginine + 0.20083 L-asparagine + 0.20083 L-aspartate + 40.1102 ATP + 0.0030965 calcium(2+) + 0.0030965 Chloride + 0.010648 cardiolipin (tetraoctadecanoyl, n-C18:0) + 0.010648 cardiolipin (14-methyl-hexadecanoyl, anteiso-C17) + 0.010648 cardiolipin (15-methyl-hexadecanoyl, iso-C17) + 0.0030965 CoA + 0.0030965 Co2+ + 0.084104 CTP + 0.0030965 Cu2+ + 0.076147 L-cysteine + 0.019419 dATP + 0.012626 dCTP + 0.012626 dGTP + DNA replication + 0.019419 dTTP + 0.0030965 FAD + 0.0030965 Fe2+ + 0.0030965 Fe3+ + 0.21909 L-glutamine + 0.21909 L-glutamate + 0.50987 Glycine + 0.001806 glycerol teichoic acid (n=45), linked, unsubstituted + 0.001806 glycerol teichoic acid (n=45), linked, D-ala substituted + 0.001806 glycerol teichoic acid (n=45), linked, glucose substituted + 0.0030965 Reduced glutathione + 0.13541 GTP + 35.5403 H2O + 0.079264 L-histidine + 0.2418 L-isoleucine + 0.0030965 potassium + 0.37539 L-leucine + 0.28544 L-lysine + 0.1278 L-methionine + 0.0030965 magnesium + 0.0030965 Mn2+ + 0.0030965 Menaquinone 8 + 0.0030965 NAD+ + 0.0030965 NADP+ + 0.010648 phosphatidylethanolamine (dioctadecanoyl, n-C18:0) + 0.010648 Phosphatidylethanolamine (14-methyl-hexadecanoyl, anteiso-C17) + 0.010648 Phosphatidylethanolamine (15-methyl-hexadecanoyl, iso-C17) + 0.010648 Phosphatidylglycerol (dioctadecanoyl, n-C18:0) + 0.010648 Phosphatidylglycerol (14-methyl-hexadecanoyl, anteiso-C17) + 0.010648 Phosphatidylglycerol (15-methyl-hexadecanoyl, iso-C17) + 0.15452 L-phenylalanine + 0.0030965 Protoheme + 0.18435 L-proline + Protein biosynthesis + 0.0030965 Putrescine + 0.0030965 Pyridoxal 5-phosphate + 0.0030965 Ubiquinone-8 + 0.0030965 Riboflavin + RNA transcription + 0.17946 L-serine + 0.0030965 Siroheme + 0.0030965 sulfate + 0.0030965 Spermidine + 0.001885 minor teichoic acid (acetylgalactosamine glucose phosphate, n=30) + 0.0030965 5,6,7,8-Tetrahydrofolate + 0.0030965 Thiamine diphosphate + 0.21107 L-threonine + 0.047202 L-tryptophan + 0.12068 L-tyrosine + 0.025011 Undecaprenyl diphosphate + 0.090832 UTP + 0.35223 L-valine + 0.0030965 Zinc => 0.025011 Peptidoglycan polymer (n-1 subunits) + 40 ADP + 0.0030965 apoprotein + Produced biomass + 0.0030965 Cobinamide + 0.0030965 5,6-Dimethylbenzimidazole + 40 H+ + 39.9969 phosphate + 0.48461 Diphosphate  (cytosol)

Genes: ER1_RS04490, ER1_RS04500, ER1_RS04485, ER1_RS04495, ER1_RS04505, ER1_RS13860, ER1_RS13865, ER1_RS13875, ER1_RS13870, ER1_RS06870, ER1_RS15075, ER1_RS07570